Organism: Homo sapiens
Category: Metabolic

Description
A triglyceride (TG, triacylglycerol, TAG, or triacylglyceride) is an ester derived from glycerol and three fatty acids. Triglycerides are the main constituents of body fat in humans and other animals, as well as vegetable fat. They are also present in the blood to enable the bidirectional transference of adipose fat and blood glucose from the liver, and are a major component of human skin oils. (Wikipedia) De novo biosynthesis of triglycerides is also known as the phosphatidic acid pathway, and it is mainly associated with the liver and adipose tissue. All membrane-localized enzymes are coloured dark green in the image. First, dihydroxyacetone phosphate (or glycerone phosphate) from glycolysis is used by the cytosolic enzyme glycerol-3-phosphate dehydrogenase [NAD(+)] to synthesize sn-glycerol 3-phosphate. Second, the mitochondrial outer membrane enzyme glycerol-3-phosphate acyltransferase esterifies an acyl-group to the sn-1 position of sn-glycerol 3-phosphate to form 1-acyl-sn-glycerol 3-phosphate (lysophosphatidic acid or LPA). The next three steps are localized to the endoplasmic reticulum membrane. The enzyme 1-acyl-sn-glycerol-3-phosphate acyltransferase converts LPA into phosphatidic acid (1,2-diacyl-sn-glycerol 3-phosphate) by esterifying an acyl-group to the sn-2 position of the glycerol backbone. Next, magnesium-dependent phosphatidate phosphatase catalyzes the conversion of phosphatidic acid into diacylglycerol. Last, the enzyme diacylglycerol O-acyltransferase synthesizes triacylglycerol from diacylglycerol and a fatty acyl-CoA.

Proteins
Glycerol-3-phosphate acyltransferase 1, mitochondrial (GPAM, Q9HCL2); Glycerol-3-phosphate dehydrogenase [NAD(+)], cytoplasmic (GPD1, P21695); 1-acyl-sn-glycerol-3-phosphate acyltransferase alpha (AGPAT1, Q99943); Diacylglycerol O-acyltransferase 1 (DGAT1, O75907); Phosphatidate phosphatase LPIN1 (LPIN1, Q14693)

Metabolites
Coenzyme A; DG(16:0/22:6(4Z,7Z,10Z,13Z,16Z,19Z)/0:0); Dihydroxyacetone phosphate; Docosahexaenoyl-CoA; Glycerol 3-phosphate; Hydrogen Ion; LPA(16:0/0:0); NAD; NADH; Nervonoyl-CoA; PA(16:0/22:6(4Z,7Z,10Z,13Z,16Z,19Z)); Palmityl-CoA; Phosphate; TG(16:0/22:6(4Z,7Z,10Z,13Z,16Z,19Z)/24:1(15Z)); Water

Steps
1. NADH + Dihydroxyacetone phosphate + Hydrogen Ion => NAD + Glycerol 3-phosphate; catalysed by Glycerol-3-phosphate dehydrogenase [NAD(+)], cytoplasmic (GPD1)
2. Palmityl-CoA + Glycerol 3-phosphate => Coenzyme A + LPA(16:0/0:0); catalysed by Glycerol-3-phosphate acyltransferase 1, mitochondrial (GPAM)
3. Docosahexaenoyl-CoA + LPA(16:0/0:0) => Coenzyme A + PA(16:0/22:6(4Z,7Z,10Z,13Z,16Z,19Z)); catalysed by 1-acyl-sn-glycerol-3-phosphate acyltransferase alpha (AGPAT1)
4. Water + PA(16:0/22:6(4Z,7Z,10Z,13Z,16Z,19Z)) => DG(16:0/22:6(4Z,7Z,10Z,13Z,16Z,19Z)/0:0) + Phosphate; catalysed by Phosphatidate phosphatase LPIN1 (LPIN1)
5. Nervonoyl-CoA + DG(16:0/22:6(4Z,7Z,10Z,13Z,16Z,19Z)/0:0) => Coenzyme A + TG(16:0/22:6(4Z,7Z,10Z,13Z,16Z,19Z)/24:1(15Z)); catalysed by Diacylglycerol O-acyltransferase 1 (DGAT1)

Linked pathways
Glycolysis via Dihydroxyacetone phosphate

References
PMID 18238778, PMID 21873652, PMID 16214399, PMID 8944226, PMID 24549054, PMID 7772607, PMID 14702039, PMID 17974005

Pathway: De Novo Triacylglycerol Biosynthesis TG(16:0/22:6(4Z,7Z,10Z,13Z,16Z,19Z)/24:1(15Z)) (SMP0018231, PW019106)